AGORA2 Sarcina nov ERR2221152: Arginine and proline metabolism
Organism: Sarcina nov ERR2221152
14 reactions and 19 genes.

1. 5-deoxyadenosine nuclosidase (5DOAN)
   5-Deoxyadenosine + H2O -> 5-deoxyribose + Adenine  (cytosol)

2. acetylornithine transaminase (ACOTA), EC 2.6.1.11
   N(2)-acetyl-L-ornithine + 2-Oxoglutarate <-> 2-acetamido-5-oxopentanoate + L-glutamate  (cytosol)
   Genes: ERR2221152.contigs.RAST.CDS.477
   MetaNetX MNXR30610

3. glutamate 5-kinase (GLU5K), EC 2.7.2.11
   ATP + L-glutamate -> ADP + L-Glutamate 5-phosphate  (cytosol)
   Genes: ERR2221152.contigs.RAST.CDS.342
   MetaNetX MNXR32778

4. Glutamate-5-semialdehyde dehydrogenase, reversible (G5SDr), EC 1.2.1.41
   L-Glutamate 5-phosphate + H+ + NADPH <-> L-Glutamate 5-semialdehyde + NADP+ + phosphate  (cytosol)
   Genes: ERR2221152.contigs.RAST.CDS.341
   MetaNetX MNXR2454

5. ornithine transacetylase (ORNTAC), EC 2.3.1.35
   N(2)-acetyl-L-ornithine + L-glutamate <-> N-acetyl-L-glutamate(2-) + Ornithine  (cytosol)
   Genes: ERR2221152.contigs.RAST.CDS.475
   MetaNetX MNXR32051

6. acetylglutamate kinase (ACGK), EC 2.7.2.8
   N-acetyl-L-glutamate(2-) + ATP -> N-acetyl-L-gamma-glutamyl phosphate(3-) + ADP  (cytosol)
   Genes: ERR2221152.contigs.RAST.CDS.476
   MetaNetX MNXR382

7. Adenosylmethionine Decarboxylase (ADMDC), EC 4.1.1.50
   S-Adenosyl-L-methionine + H+ -> S-Adenosylmethioninamine + CO2  (cytosol)
   Genes: ERR2221152.contigs.RAST.CDS.1522
   Rhea 15984; KEGG R00178; MetaNetX MNXR95455

8. arginine decarboxylase (ARGDC), EC 4.1.1.19
   L-arginine + H+ -> agmatinium(2+) + CO2  (cytosol)
   Genes: ERR2221152.contigs.RAST.CDS.2986
   MetaNetX MNXR778

9. Carbamate kinase (CBMK)
   ATP + CO2 + Ammonium -> ADP + Carbamoyl phosphate + 2 H+  (cytosol)
   Genes: ERR2221152.contigs.RAST.CDS.1463

10. L-Erythro-4-Hydroxyglutamate:2-Oxoglutarate Aminotransferase (EHGLAT), EC 2.6.1.1
   2-Oxoglutarate + erythro-4-hydroxy-L-glutamate(1-) -> 4-hydroxy-2-oxoglutarate(2-) + L-glutamate  (cytosol)
   Genes: ERR2221152.contigs.RAST.CDS.2954 or ERR2221152.contigs.RAST.CDS.3269 or ERR2221152.contigs.RAST.CDS.301 or ERR2221152.contigs.RAST.CDS.2450
   MetaNetX MNXR33771

11. 2-dehydro-3-deoxy-phosphogluconate aldolase (DDPGA), EC 4.1.2.14
   4-hydroxy-2-oxoglutarate(2-) <-> glyoxylate + Pyruvate  (cytosol)
   Genes: (ERR2221152.contigs.RAST.CDS.2350 or ERR2221152.contigs.RAST.CDS.1957 or ERR2221152.contigs.RAST.CDS.2319 or ERR2221152.contigs.RAST.CDS.2323) and (ERR2221152.contigs.RAST.CDS.2350 or ERR2221152.contigs.RAST.CDS.2323 or ERR2221152.contigs.RAST.CDS.1957 or ERR2221152.contigs.RAST.CDS.2319)
   MetaNetX MNXR1487

12. methylthioadenosine nucleosidase (MTAN), EC 3.2.2.16
   5-Methylthioadenosine + H2O -> 5-Methylthio-D-ribose + Adenine  (cytosol)
   Genes: (ERR2221152.contigs.RAST.CDS.3130 or ERR2221152.contigs.RAST.CDS.188) and (ERR2221152.contigs.RAST.CDS.3130 or ERR2221152.contigs.RAST.CDS.188)
   MetaNetX MNXR3638

13. L-ProlineNADP+ 5-oxidoreductase (P5CRyr), EC 1.5.1.2
   NADP+ + L-proline <-> 1-Pyrroline-5-carboxylate + 2 H+ + NADPH  (cytosol)
   Genes: ERR2221152.contigs.RAST.CDS.241
   MetaNetX MNXR7299

14. L-ProlineNAD+ 5-Oxidoreductase (PRO1x), EC 1.5.1.2, 1.5.99.8
   NAD+ + L-proline -> 1-Pyrroline-5-carboxylate + 2 H+ + NADH  (cytosol)
   Genes: ERR2221152.contigs.RAST.CDS.241
   Rhea 14108; KEGG R01248; MetaNetX MNXR102303

Genes: ERR2221152.contigs.RAST.CDS.476, ERR2221152.contigs.RAST.CDS.477, ERR2221152.contigs.RAST.CDS.1522, ERR2221152.contigs.RAST.CDS.2986, ERR2221152.contigs.RAST.CDS.1463, ERR2221152.contigs.RAST.CDS.2350, ERR2221152.contigs.RAST.CDS.1957, ERR2221152.contigs.RAST.CDS.2319, ERR2221152.contigs.RAST.CDS.2323, ERR2221152.contigs.RAST.CDS.2954, ERR2221152.contigs.RAST.CDS.3269, ERR2221152.contigs.RAST.CDS.301, ERR2221152.contigs.RAST.CDS.2450, ERR2221152.contigs.RAST.CDS.341, ERR2221152.contigs.RAST.CDS.342, ERR2221152.contigs.RAST.CDS.3130, ERR2221152.contigs.RAST.CDS.188, ERR2221152.contigs.RAST.CDS.475, ERR2221152.contigs.RAST.CDS.241